One subsystem of Path2Models BMID000000142659, a genome-scale metabolic model of Escherichia coli O83:H1 (strain NRG 857C / AIEC): 5 reactions and 19 genes.
The model assigns no subsystems; reactions are grouped by the KEGG pathway of their KEGG reaction, so a group may be only a fragment of its pathway. Arrows are two-way because the pipeline did not curate directions.

- H2O + citraconate(2-) <=> D-erythro-3-methylmalate(2-) in the intracellular. R03898 (EC 4.2.1.35), encoded by NRG857_00375 or NRG857_00380.
- NADH(2-) + CO(2) + 2-oxobutanoate <=> D-erythro-3-methylmalate(2-) + NAD(+) in the intracellular. (2R,3S)-3-methylmalate:NAD+ oxidoreductase (EC 1.1.1.85, 1.1.1.n5), encoded by NRG857_00385.
- H2O + citraconate(2-) <=> D-citramalate(2-) in the intracellular. (R)-2-Methylmalate hydro-lyase (EC 4.2.1.35), encoded by NRG857_00375 or NRG857_00380.
- H(+) + 2 pyruvate <=> CO(2) + 2-acetyllactate in the intracellular. pyruvate:pyruvate acetaldehydetransferase (decarboxylating) (EC 2.2.1.6, 4.1.3.18), encoded by NRG857_00400 or NRG857_00405 or NRG857_18305 or NRG857_18310 or NRG857_18720 or NRG857_18725 or MetaCyc_GI9V_79_MONOMER or MetaCyc_GI9V_80_MONOMER or MetaCyc_GI9V_3710_MONOMER or MetaCyc_GI9V_3711_MONOMER or MetaCyc_GI9V_3798_MONOMER or MetaCyc_GI9V_3799_MONOMER.
- CoA + itaconate(2-) + ATP <=> itaconyl-CoA(5-) + ADP + phosphate in the intracellular. Itaconate:CoA ligase (ADP-forming) (EC 6.2.1.5), encoded by NRG857_03240 or NRG857_03245 or NRG857_20270 or NRG857_20275.

Subsystem: C5-Branched dibasic acid metabolism